Pathway: Valine, leucine and isoleucine biosynthesis - Listeria monocytogenes 08-5923 (serotype 1/2a)
KEGG pathway lmy00290
Organism: Listeria monocytogenes 08-5923 (serotype 1/2a) (Prokaryotes > Bacteria > Bacilli > Listeria)
Genes are placed on KEGG's reference pathway by orthology. The organism may not use every step.
Class: Metabolism > Amino acid metabolism

## Valine/isoleucine biosynthesis, pyruvate => valine / 2-oxobutanoate => isoleucine (module M00019, complete in this genome)
(1) Pyruvate => (S)-2-Acetolactate. (S)-2-Acetolactate + CO2 <=> 2 Pyruvate (R00226, EC 2.2.1.6). Catalysed by acetolactate synthase I/II/III large subunit: ilvB (LM5923_2136), alsS (LM5923_2159); acetolactate synthase I/III small subunit: ilvN (LM5923_2137).
(2) (S)-2-Acetolactate <=> 3-Hydroxy-3-methyl-2-oxobutanoic acid (R05071, EC 1.1.1.86). Catalysed by ketol-acid reductoisomerase: ilvC (LM5923_2139).
(3) 3-Hydroxy-3-methyl-2-oxobutanoic acid <=> (R)-2,3-Dihydroxy-3-methylbutanoate. (R)-2,3-Dihydroxy-3-methylbutanoate + NADP+ <=> 3-Hydroxy-3-methyl-2-oxobutanoic acid + NADPH + H+ (R04440, EC 1.1.1.86). Catalysed by ketol-acid reductoisomerase: ilvC.
  Alternative to steps 2-3: (S)-2-Acetolactate => (R)-2,3-Dihydroxy-3-methylbutanoate. (R)-2,3-Dihydroxy-3-methylbutanoate + NADP+ <=> (S)-2-Acetolactate + NADPH + H+ (R04439, EC 1.1.1.86). Catalysed by ketol-acid reductoisomerase: ilvC.
(4) (R)-2,3-Dihydroxy-3-methylbutanoate => 3-Methyl-2-oxobutanoic acid. (R)-2,3-Dihydroxy-3-methylbutanoate <=> 3-Methyl-2-oxobutanoic acid + H2O (R04441, EC 4.2.1.9). Catalysed by dihydroxy-acid dehydratase: ilvD (LM5923_2135).
(5) 3-Methyl-2-oxobutanoic acid => L-Valine. L-Valine + 2-Oxoglutarate <=> 3-Methyl-2-oxobutanoic acid + L-Glutamate (R01214, EC 2.6.1.42). Catalysed by branched-chain amino acid aminotransferase: LM5923_1014.
(6) New starting compound: 2-Oxobutanoate => (S)-2-Aceto-2-hydroxybutanoate. Pyruvate + 2-Oxobutanoate <=> (S)-2-Aceto-2-hydroxybutanoate + CO2 (R08648, EC 2.2.1.6). Catalysed by acetolactate synthase I/II/III large subunit: ilvB, alsS; acetolactate synthase I/III small subunit: ilvN.
(7) (S)-2-Aceto-2-hydroxybutanoate <=> (R)-3-Hydroxy-3-methyl-2-oxopentanoate (R05069, EC 1.1.1.86). Catalysed by ketol-acid reductoisomerase: ilvC.
(8) (R)-3-Hydroxy-3-methyl-2-oxopentanoate <=> (R)-2,3-Dihydroxy-3-methylpentanoate. (R)-2,3-Dihydroxy-3-methylpentanoate + NADP+ <=> (R)-3-Hydroxy-3-methyl-2-oxopentanoate + NADPH + H+ (R05068, EC 1.1.1.86). Catalysed by ketol-acid reductoisomerase: ilvC.
(9) (R)-2,3-Dihydroxy-3-methylpentanoate => (S)-3-Methyl-2-oxopentanoic acid. (R)-2,3-Dihydroxy-3-methylpentanoate <=> (S)-3-Methyl-2-oxopentanoic acid + H2O (R05070, EC 4.2.1.9). Catalysed by dihydroxy-acid dehydratase: ilvD.
(10) (S)-3-Methyl-2-oxopentanoic acid => L-Isoleucine. L-Isoleucine + 2-Oxoglutarate <=> (S)-3-Methyl-2-oxopentanoic acid + L-Glutamate (R02199, EC 2.6.1.42). Catalysed by branched-chain amino acid aminotransferase: LM5923_1014.

## Leucine biosynthesis, 2-oxoisovalerate => 2-oxoisocaproate (module M00432, complete in this genome)
(1) 3-Methyl-2-oxobutanoic acid + Acetyl-CoA => alpha-Isopropylmalate. alpha-Isopropylmalate + CoA <=> Acetyl-CoA + 3-Methyl-2-oxobutanoic acid + H2O (R01213, EC 2.3.3.13). Catalysed by 2-isopropylmalate synthase: leuA (LM5923_2140).
(2) alpha-Isopropylmalate <=> (2R,3S)-3-Isopropylmalate. alpha-Isopropylmalate <=> 2-Isopropylmaleate + H2O (R03968, EC 4.2.1.33). Catalysed by 3-isopropylmalate/(R)-2-methylmalate dehydratase large subunit: leuC (LM5923_2142); 3-isopropylmalate/(R)-2-methylmalate dehydratase small subunit: leuD (LM5923_2143). Then: (2R,3S)-3-Isopropylmalate <=> 2-Isopropylmaleate + H2O (R04001, EC 4.2.1.33). Catalysed by 3-isopropylmalate/(R)-2-methylmalate dehydratase large subunit: leuC; 3-isopropylmalate/(R)-2-methylmalate dehydratase small subunit: leuD.
(3) (2R,3S)-3-Isopropylmalate => 4-Methyl-2-oxopentanoate. (2R,3S)-3-Isopropylmalate + NAD+ <=> (2S)-2-Isopropyl-3-oxosuccinate + NADH + H+ (R04426, EC 1.1.1.85). Catalysed by 3-isopropylmalate dehydrogenase: leuB (LM5923_2141). Then: 4-Methyl-2-oxopentanoate + CO2 <=> (2S)-2-Isopropyl-3-oxosuccinate (R01652). Non-enzymatic.

## Isoleucine biosynthesis, pyruvate => 2-oxobutanoate (module M00535, partly present)
(1) Pyruvate => (R)-2-Methylmalate. Reaction R07399. No gene is listed for this step.
(2) (R)-2-Methylmalate => 2-Methylmaleate. (R)-2-Methylmalate <=> 2-Methylmaleate + H2O (R03896, EC 4.2.1.35). Catalysed by 3-isopropylmalate/(R)-2-methylmalate dehydratase large subunit: leuC; 3-isopropylmalate/(R)-2-methylmalate dehydratase small subunit: leuD.
(3) 2-Methylmaleate => D-erythro-3-Methylmalate. 2-Methylmaleate + H2O <=> D-erythro-3-Methylmalate (R03898, EC 4.2.1.35). Catalysed by 3-isopropylmalate/(R)-2-methylmalate dehydratase large subunit: leuC; 3-isopropylmalate/(R)-2-methylmalate dehydratase small subunit: leuD.
(4) D-erythro-3-Methylmalate => 2-Oxobutanoate. 2-Oxobutanoate + CO2 + NADH + H+ <=> D-erythro-3-Methylmalate + NAD+ (R00994, EC 1.1.1.85). Catalysed by 3-isopropylmalate dehydrogenase: leuB.

## Further reactions
  L-Threonine => 2-Oxobutanoate. L-Threonine <=> 2-Oxobutanoate + Ammonia (R00996, EC 4.3.1.19). Catalysed by threonine dehydratase: ilvA (LM5923_2144).
  L-Leucine <=> 4-Methyl-2-oxopentanoate. L-Leucine + 2-Oxoglutarate <=> 4-Methyl-2-oxopentanoate + L-Glutamate (R01090, EC 2.6.1.42). Catalysed by branched-chain amino acid aminotransferase: LM5923_1014.

## Compounds on the reference map, across all species
Pyruvate; Acetyl-CoA; 2-Oxobutanoate; L-Leucine; 3-Methyl-2-oxobutanoic acid; L-Valine; L-Threonine; 4-Methyl-2-oxopentanoate; L-Isoleucine; (S)-3-Methyl-2-oxopentanoic acid; 2-Methylmaleate; alpha-Isopropylmalate; (R)-2-Methylmalate; 2-Isopropylmaleate; 3-Hydroxy-3-methyl-2-oxobutanoic acid; (2S)-2-Isopropyl-3-oxosuccinate; (R)-2,3-Dihydroxy-3-methylbutanoate; (2R,3S)-3-Isopropylmalate; (S)-2-Aceto-2-hydroxybutanoate; (R)-2,3-Dihydroxy-3-methylpentanoate; (S)-2-Acetolactate; D-erythro-3-Methylmalate; (R)-3-Hydroxy-3-methyl-2-oxopentanoate

## Modules complete in this genome
  Valine/isoleucine biosynthesis, pyruvate => valine / 2-oxobutanoate => isoleucine (M00019)
  Isoleucine biosynthesis, threonine => 2-oxobutanoate => isoleucine (M00570)
  Leucine biosynthesis, 2-oxoisovalerate => 2-oxoisocaproate (M00432)

## Related pathways
  Glycine, serine and threonine metabolism; Valine, leucine and isoleucine degradation; Pyruvate metabolism
